Cardiolipin Biosynthesis CL(i-13:0/a-17:0/i-18:0/i-15:0) (SMP0056135, PW057053)

Organism: Homo sapiens
Category: Disease

Description
Cardiolipin (CL) is an important component of the inner mitochondrial membrane where it constitutes about 20% of the total lipid composition. It is essential for the optimal function of numerous enzymes that are involved in mitochondrial energy metabolism. (Wikipedia) Cardiolipin biosynthesis occurs mainly in the mitochondria, but there also exists an alternative synthesis route for CDP-diacylglycerol that takes place in the endoplasmic reticulum. This second route may supplement this pathway. All membrane-localized enzymes are coloured dark green in the image. First, dihydroxyacetone phosphate (or glycerone phosphate) from glycolysis is used by the cytosolic enzyme glycerol-3-phosphate dehydrogenase [NAD(+)] to synthesize sn-glycerol 3-phosphate. Second, the mitochondrial outer membrane enzyme glycerol-3-phosphate acyltransferase esterifies an acyl-group to the sn-1 position of sn-glycerol 3-phosphate to form 1-acyl-sn-glycerol 3-phosphate (lysophosphatidic acid or LPA). Third, the enzyme 1-acyl-sn-glycerol-3-phosphate acyltransferase converts LPA into phosphatidic acid (PA or 1,2-diacyl-sn-glycerol 3-phosphate) by esterifying an acyl-group to the sn-2 position of the glycerol backbone. PA is then transferred to the inner mitochondrial membrane to continue cardiolipin synthesis. Fourth, magnesium-dependent phosphatidate cytidylyltransferase catalyzes the conversion of PA into CDP-diacylglycerol. Fifth, CDP-diacylglycerol--glycerol-3-phosphate 3-phosphatidyltransferase synthesizes phosphatidylglycerophosphate (PGP). Sixth, phosphatidylglycerophosphatase and protein-tyrosine phosphatase dephosphorylates PGP to form phosphatidylglycerol (PG). Last, cardiolipin synthase catalyzes the synthesis of cardiolipin by transferring a phosphatidyl group from a second CDP-diacylglycerol to PG. It requires a divalent metal cation cofactor. Newly synthesized cardiolipins undergo remodeling, a process carried out by the enzyme tafazzin. A mutated tafazzin gene disrupts this post-synthetic remodeling and causes Barth syndrome (BTHS), an X-linked human disease (PMID: 16973164). BTHS patients seem to lack acyl specificity and consequently, many potential cardiolipin species can exist (PMID: 16226238).

Reactions
1. NADH + Dihydroxyacetone phosphate + Hydrogen Ion => NAD + Glycerol 3-phosphate; catalysed by Glycerol-3-phosphate dehydrogenase [NAD(+)], cytoplasmic (GPD1)
2. Isotridecanoyl-CoA + Glycerol 3-phosphate => Coenzyme A + LPA(i-13:0/0:0); catalysed by Glycerol-3-phosphate acyltransferase 1, mitochondrial (GPAM)
3. Anteisoheptadecanoyl-CoA + LPA(i-13:0/0:0) => Coenzyme A + PA(i-13:0/a-17:0); catalysed by 1-acyl-sn-glycerol-3-phosphate acyltransferase epsilon (AGPAT5)
4. Cytidine triphosphate + PA(i-13:0/a-17:0) => CDP-DG(i-13:0/a-17:0) + Pyrophosphate; catalysed by Phosphatidate cytidylyltransferase 2 (CDS2); EC 2.7.7.41
5. CDP-DG(i-13:0/a-17:0) + Glycerol 3-phosphate => Cytidine monophosphate + PGP(i-13:0/a-17:0); catalysed by CDP-diacylglycerol--glycerol-3-phosphate 3-phosphatidyltransferase, mitochondrial (PGS1); EC 2.7.8.5
6. Water + PGP(i-13:0/a-17:0) => PG(i-13:0/a-17:0) + Phosphate; catalysed by Phosphatidylglycerophosphatase and protein-tyrosine phosphatase 1 (PTPMT1)
7. CDP-DG(i-18:0/i-15:0) + PG(i-13:0/a-17:0) => Cytidine monophosphate + CL(i-13:0/a-17:0/i-18:0/i-15:0); catalysed by Cardiolipin synthase (CRLS1)

Linked pathways
Glycolysis via Dihydroxyacetone phosphate

Proteins
Phosphatidate cytidylyltransferase 2 (CDS2, O95674); Cardiolipin synthase (CRLS1, Q9UJA2); CDP-diacylglycerol--glycerol-3-phosphate 3-phosphatidyltransferase, mitochondrial (PGS1, Q32NB8); Glycerol-3-phosphate acyltransferase 1, mitochondrial (GPAM, Q9HCL2); Glycerol-3-phosphate dehydrogenase [NAD(+)], cytoplasmic (GPD1, P21695); Phosphatidylglycerophosphatase and protein-tyrosine phosphatase 1 (PTPMT1, Q8WUK0); 1-acyl-sn-glycerol-3-phosphate acyltransferase epsilon (AGPAT5, Q9NUQ2)

Metabolites
Anteisoheptadecanoyl-CoA; CDP-DG(i-13:0/a-17:0); CDP-DG(i-18:0/i-15:0); CL(i-13:0/a-17:0/i-18:0/i-15:0); Coenzyme A; Cytidine monophosphate; Cytidine triphosphate; Dihydroxyacetone phosphate; Glycerol 3-phosphate; Hydrogen Ion; Isotridecanoyl-CoA; LPA(i-13:0/0:0); NAD; NADH; PA(i-13:0/a-17:0); PG(i-13:0/a-17:0); PGP(i-13:0/a-17:0); Phosphate; Pyrophosphate; Water

References
PMID 16678169, PMID 21173190, PMID 22409430, PMID 18238778, PMID 16460752, PMID 24549054, PMID 7772607, PMID 14702039, PMID 17974005